2702.166 (emmamglass/Gardnerella_Pangenome), a genome-scale metabolic model of Gardnerella vaginalis: subsystems with one or two reactions
The model file names no subsystems; reactions are grouped by the subsystem or pathway that their identifiers have in BiGG, VMH, KEGG or MetaCyc, so a group may be only a fragment of its pathway.
Identifiers like pam:PANA_1376 are KEGG genes, often of other species, which seem to stand in for this genome's matching genes.

Sulfur metabolism
- Alkanesulfonate + O2 + FMNH2 <=> FMN + Sulfite + RCHO + H2O in the cytosol. alkanesulfonate, reduced-FMN:oxygen oxidoreductase (EC 1.14.14.5), encoded by pam:PANA_1376.

Glycosphingolipid biosynthesis - ganglio series
- GM2 + H2O <=> N-Acetyl-beta-D-galactosamine + GM3 in the cytosol. N-Acetyl-D-galactosaminyl-(N-acetylneuraminyl)-D-galactosyl-D- glucosylceramide N-acetylhexosaminohydrolase (EC 3.2.1.52), encoded by gdj:Gdia_1396.

base-degraded thiamine salvage
- NH3 + Toxopyrimidine => (4-amino-2-methylpyrimidin-5-yl)methanaminium + H2O + H+ in the cytosol. 4-amino-5-aminomethyl-2-methylpyrimidine aminohydrolase (EC 3.5.99.2), encoded by gvh:HMPREF9231_0569.

N-Glycan biosynthesis
- GDP-mannose + Dolichyl phosphate + H+ <=> Dolichyl phosphate D-mannose + GDP in the cytosol. GDPmannose:dolichyl-phosphate O-beta-D-mannosyltransferase (EC 2.4.1.83), encoded by clg:Calag_0379 or nph:NP_4658A.

D-Alanine metabolism
- L-Alanine <=> D-Alanine in the cytosol. ALAR (EC 5.1.1.1), encoded by gvg:HMPREF0421_20911 or rrs:RoseRS_2559 or coa:DR71_1499.
- 2 D-Alanine + ATP => Ala-Ala + ADP + Phosphate + H+ in the cytosol. ALAALAr (EC 6.3.2.4), encoded by gvg:HMPREF0421_20313.

molybdenum cofactor biosynthesis
- Molybdate + 5'-O-{[({[(5aR,8R,9aR)-2-amino-4-oxo-6-sulfanyl-7-sulfido-3,5,5a,8,9a,10-hexahydro-4H-pyrano[3,2-g]pteridin-8-yl]methoxy}phosphinato)oxy]phosphinato}adenosine + H+ <=> Mo-molybdopterin + H2O + AMP in the cytosol. Adenylyl-Molybdopterin:Molybdate Molybdate Transferase (Amp-Forming) (EC 2.10.1.1), encoded by iva:Isova_2221 or aai:AARI_04680.

Cyanoamino acid metabolism
- H2O + (R)-Prunasin <=> Mandelonitrile + ALPHA-D-GLUCOSE in the cytosol. (R)-Prunasin beta-D-glucohydrolase (EC 3.2.1.118), encoded by now:GBF35_11770.
- (R)-Prunasin + ALPHA-D-GLUCOSE <=> (R)-Amygdalin + H2O in the cytosol. amygdalin beta-glucosidase (EC 3.2.1.117), encoded by now:GBF35_11770.

Phenylpropanoid biosynthesis
- beta-D-Glucosyl-2-coumarinate + H2O <=> beta-D-Glucose + 2-Coumarinate in the cytosol. Beta-D-Glucosyl-2-Coumarinate Glucohydrolase (EC 3.2.1.21), encoded by now:GBF35_11770.

Biotin metabolism
- BIOT + ATP => Biotinyl-5-AMP + PPi in the cytosol. Biotin:CoA ligase (AMP-forming) (EC 6.2.1.11, 6.3.4.10, 6.3.4.11), encoded by dga:DEGR_01000 or gvh:HMPREF9231_1192.
- Apo-[carboxylase] + Biotinyl-5-AMP <=> Holo-[carboxylase] + AMP + 2 H+ in the cytosol. Biotinyl-5'-AMP:apo-[carboxylase] ligase (AMP-forming) (EC 6.3.4.10, 6.3.4.11, 6.3.4.15), encoded by dga:DEGR_01000 or gvh:HMPREF9231_1192.

Sphingolipid metabolism
- Sulfatide + H2O <=> Sulfate + H+ + Cerebroside in the cytosol. Sulfatide sulfohydrolase (EC 3.1.6.1, 3.1.6.8), encoded by vir:X953_15095.
- Cerebroside + 5-acetamido-3,5-dideoxy-D-glycero-beta-D-galacto-non-2-ulopyranosonate <=> GM4 + H2O in the cytosol. Acylneuraminyl hydrolase (EC 3.2.1.18), encoded by bbi:BBIF_1734 or bbp:BBPR_1794 or gvh:HMPREF9231_0063.

Histidine metabolism
- imidazole acetol-phosphate + L-Glutamate <=> L-histidinol-phosphate + 2-Oxoglutarate in the cytosol. 5-Amino-2-oxopentanoate:2-oxoglutarate aminotransferase (EC 2.6.1.9), encoded by gvg:HMPREF0421_21299.
- H+ + L-Histidine => Histamine + CO2 in the cytosol. L-Histidine Carboxy-Lyase (Histamine-Forming) (EC 4.1.1.22, 4.1.1.28), no gene assigned.

S-methyl-5'-thioadenosine degradation III
- 5-Methylthioadenosine + H2O + H+ <=> 5'-Deoxy-5'-methylthioinosine + NH3 in the cytosol. S-Methyl-5'-Thioadenosine Amidohydrolase (EC 3.5.4.31), encoded by tgg:A3K92_09005.

Butanoate metabolism
- 4-Oxobutanoate + NADH + H+ <=> 4-Hydroxybutanoate + NAD in the cytosol. 4-Hydroxybutanoate:NAD+ oxidoreductase (EC 1.1.1.61, 1.2.1.16), encoded by gvh:HMPREF9231_0570.
- Butanal + NAD + CoA <=> NADH + H+ + Butyryl-CoA in the cytosol. butanal dehydrogenase (EC 1.2.1.10, 1.2.1.57, 1.2.1.87), encoded by gvh:HMPREF9231_0240.

Citrate cycle (TCA cycle)
- L-Malate <=> Fumarate + H2O in the cytosol. Fumarate Hydratase (EC 4.2.1.2), encoded by ccv:CCV52592_0433.
- Q + Succinate <=> QH2 + Fumarate in the cytosol. Complex_II (EC 1.3.5.1), encoded by gvh:HMPREF9231_0988 or gvh:HMPREF9231_0611 or gvg:HMPREF0421_20564.

Chloroalkane and chloroalkene degradation
- Ethyne + H2O + ATP + H+ + Reducedferredoxin <=> Ethylene + ADP + Phosphate + Oxidizedferredoxin in the cytosol. Reduced Ferredoxin:Acetylene Oxidoreductase (Atp-Hydrolysing) (EC 1.18.6.1), encoded by cyp:PCC8801_1785 or mmob:F6R98_04795.
- cis-3-Chloro-2-propene-1-ol + NAD <=> cis-3-Chloroallyl aldehyde + NADH + H+ in the cytosol. cis-3-Chloro-2-propene-1-ol:NAD+ oxidoreductase (EC 1.1.1.1), encoded by gvg:HMPREF0421_20841 or gvh:HMPREF9231_0240.

Chlorocyclohexane and chlorobenzene degradation
- Chloroacetic acid + H2O <=> Cl- + H+ + Glycolate in the cytosol. Chloroacetic acid halidohydrolase (EC 3.8.1.2, 3.8.1.3), encoded by gvg:HMPREF0421_20683.

Naphthalene degradation
- (2-Naphthyl)methanol + NAD <=> 2-Naphthaldehyde + NADH + H+ in the cytosol. Alcohol:Nad+ Oxidoreductase (EC 1.1.1.1), encoded by gvg:HMPREF0421_20841 or gvh:HMPREF9231_0240.
- 1-Naphthalenemethanol + NAD <=> 1-Naphthaldehyde + NADH + H+ in the cytosol. 1-Hydroxymethylnaphthalene:Nad+ Oxidoreductase (EC 1.1.1.1), encoded by gvg:HMPREF0421_20841 or gvh:HMPREF9231_0240.

Fatty Acid Degradation
- 1-Alcohol + NAD <=> NADH + H+ + RCHO in the cytosol. primary_alcohol:NAD+ oxidoreductase (EC 1.1.1.1, 1.1.1.71), encoded by gvg:HMPREF0421_20841 or gvh:HMPREF9231_0240.
- 2 Acetyl-CoA <=> Acetoacetyl-CoA + CoA in the cytosol. Acetyl-Coa C-Acyltransferase, Putative / 3-Ketoacyl-Coa Thiolase, Putative (EC 2.3.1.9), encoded by gvh:HMPREF9231_0432.

Retinol metabolism
- Retinol + NAD <=> Retinal + NADH + H+ in the cytosol. Retinol Dehydrogenase (EC 1.1.1.1, 1.1.1.105), encoded by gvg:HMPREF0421_20841.

Fatty acid elongation
- Butyryl-CoA + Acetyl-CoA <=> 3-Oxohexanoyl-CoA + CoA in the cytosol. Acetyl-Coa C-Acyltransferase, Putative / 3-Ketoacyl-Coa Thiolase, Putative (EC 2.3.1.16, 2.3.1.9), encoded by gvh:HMPREF9231_0432.

Nitrotoluene degradation
- 2,4-Diamino-6-nitrotoluene <=> 2,4-Diamino-6-hydroxylaminotoluene in the cytosol. rxn07824 (EC 1.12.99.6, 1.2.7.1, 1.2.99.2), encoded by cthm:CFE_0172.

Biosynthesis of ansamycins
- Aminofructose 6-phosphate + ribose-5-phosphate <=> Iminoerythrose 4-phosphate + Sedoheptulose7-phosphate in the cytosol. 1-deoxy-1-imino-D-erythrose 4-phosphate synthase (EC 2.2.1.1), encoded by gva:HMPREF0424_0902 or apv:Apar_0129.

enterobacterial common antigen biosynthesis
- UDP-N-acetylglucosamine + Undecaprenylphosphate <=> Undecaprenyl diphospho N-acetyl-glucosamine + UMP in the cytosol. Udp-N-Acetyl-D-Glucosamine:Undecaprenyl-Phosphate N-Acetyl-D-Glucosamine Phosphotransferase (EC 2.7.8.33), encoded by gvg:HMPREF0421_20944.

pyruvate fermentation to acetate and lactate I
- NAD + CoA + Pyruvate <=> NADH + CO2 + Acetyl-CoA in the cytosol. Pyruvate Dehydrogenase (EC 1.2.1.-, 1.2.1.M10, 1.2.4.1), encoded by oih:OB1415.

superpathway of cytosolic glycolysis (plants), pyruvate dehydrogenase and TCA cycle
- NAD + CoA + 2-Oxoglutarate <=> Succinyl-CoA + NADH + CO2 in the cytosol. 2-Oxoglutarate dehydrogenase complex (EC 1.2.1.M9, 1.2.4.2, 1.8.1.4), encoded by oih:OB1415.

Caprolactam degradation
- 2-Oxepanone + H2O => 6-Hydroxyhexanoate + H+ in the cytosol. epsilon-Caprolactone lactonohydrolase (EC 3.1.1.-, 3.1.1.17), encoded by lmoi:VV02_08280.

Ascorbate and aldarate metabolism
- L-Ascorbate + Protein N-pros-phosphohistidine <=> L-Ascorbate 6-phosphate + Protein histidine in the cytosol. rxn07486 (EC 2.7.1.69), encoded by gvh:HMPREF9231_0676.

Taurine and hypotaurine metabolism
- ATP + Acetate <=> Acetylphosphate + ADP in the cytosol. Acetate Kinase (Ec:2.7.2.1) (EC 2.7.2.15), encoded by gvh:HMPREF9231_0976.
- Phosphate + Acetyl-CoA <=> CoA + Acetylphosphate in the cytosol. Acetyl-Coa:Phosphate Acetyltransferase (EC 2.3.1.8), encoded by gvh:HMPREF9231_0975.

Styrene degradation
- Acrylamide + H2O => Acrylate + NH3 in the cytosol. Acrylamidase (EC 3.5.1.4), encoded by vei:Veis_0353 or lagg:B0E33_10030.

Zeatin biosynthesis
- tRNA + DMAPP <=> tRNA containing 6-isopentenyladenosine + PPi in the cytosol. delta2-isopentenyl-diphosphate:tRNA isopentenyltransferase (EC 2.5.1.75), encoded by gvh:HMPREF9231_0969.

Synthesis and degradation of ketone bodies
- H2O + Acetyl-CoA + Acetoacetyl-CoA => CoA + H+ + HMG-CoA in the cytosol. Hydroxymethylglutaryl Coa Synthase, Mitochondrial (EC 2.3.3.10, 4.1.3.5), encoded by gvh:HMPREF9231_0430.

Butirosin and neomycin biosynthesis
- NADPH + FMN + H+ <=> NADP + FMNH2 in the cytosol. FMN reductase (EC 1.5.1.-, 1.5.1.29, 1.5.1.38), encoded by gvg:HMPREF0421_20229.

cyanate degradation
- H+ + H2CO3 <=> H2O + CO2 in the cytosol. Carbonic acid hydro-lyase (EC 4.2.1.1), encoded by gvh:HMPREF9231_0030.

Glutathione metabolism
- R-S-Cysteinylglycine + H2O <=> R-S-Alanine + Glycine in the cytosol. Cytosol Aminopeptidase (EC 3.4.11.1, 3.4.11.2, 3.4.11.23), encoded by gvg:HMPREF0421_21190.
- Cys-Gly + H2O <=> Glycine + L-Cysteine in the cytosol. L-cysteinylglycine dipeptidase (EC 3.4.11.1, 3.4.11.2, 3.4.11.23), encoded by gvg:HMPREF0421_21190.

Steroid hormone biosynthesis
- Estrone 3-sulfate + H2O => Estrone + Sulfate + H+ in the cytosol. Estrone 3-sulfate sulfohydrolase (EC 3.1.6.1, 3.1.6.2), encoded by vir:X953_15095.

superpathway of seleno-compound metabolism
- O-Acetyl-L-serine + Selenide <=> Acetate + Selenocysteine in the cytosol. O3-Acetyl-L-serine acetate-lyase (adding hydrogen sulfide) (EC 2.5.1.47), encoded by pfla:Pflav_073950 or gvg:HMPREF0421_21031.

stearate biosynthesis III (fungi)
- CoA + Stearoyl-[acyl-carrier protein] <=> strcoa + ACP in the cytosol. rxn40849_c, no gene assigned.

L-methionine biosynthesis IV (archaea)
- 2 Reduced-ferredoxins + 3 H+ + H2S + L-Aspartate4-semialdehyde <=> 2 Oxidized-ferredoxins + H2O + Homocysteine in the cytosol. rxn41427_c (EC 2.8.1.m), no gene assigned.

lupanine biosynthesis
- 3 Cadaverine + 4 Pyruvate <=> Aphylline + 3 H2O + 4 L-Alanine + H+ in the cytosol. RXN-8688, no gene assigned.
- Aphylline <=> Lupanine in the cytosol. RXN-8692, no gene assigned.

archaetidylserine and archaetidylethanolamine biosynthesis
- 16 Oxidized-ferredoxins + (2S)-2,3-bis{[(3R,7R,11R)-3,7,11,15-tetramethylhexadecyl]oxy}propyl phosphate <=> 16 H+ + 2,3-Bis-O-(geranylgeranyl)glycerol 1-phosphate + 16 Reduced-ferredoxins in the cytosol. rxn45744_c, no gene assigned.

hydrogen sulfide biosynthesis II (mammalian)
- L-Cysteine <=> (2R)-2-azaniumyl-4-{[(2R)-2-azaniumyl-2-carboxylatoethyl]sulfanyl}butanoate + H2S in the cytosol. rxn45238_c, no gene assigned.

oleate biosynthesis III (cyanobacteria)
- Glycerol-3-phosphate + Stearoyl-[acyl-carrier protein] <=> 1-octadecanoyl-sn-glycerol 3-phosphate + ACP in the cytosol. glycerol-3-phosphate acyltransferase (C18:0), no gene assigned.

pyridoxal 5'-phosphate biosynthesis II
- L-Glutamine + ribose-5-phosphate + Glyceraldehyde3-phosphate => 3 H2O + Phosphate + Pyridoxal phosphate + L-Glutamate + H+ in the cytosol. Pyridoxal 5'-Phosphate Synthase (Glutamine Hydrolyzing) (EC 4.3.3.6), no gene assigned.

superpathway of coenzyme A biosynthesis III (mammals)
- ADP + H+ => ATP + PAN in the cytosol. type III pantothenate kinase (EC 2.7.1.33), no gene assigned.

superpathway of indole-3-acetate conjugate biosynthesis
- ATP + L-Leucine + Indoleacetate => PPi + AMP + H+ in the cytosol. rxn46381_c, no gene assigned.

lovastatin biosynthesis
- 11 NADPH + S-Adenosyl-L-methionine + Acetyl-CoA + 18 H+ + 8 Malonyl-CoA => Dihydromonacolin L + 6 H2O + 11 NADP + 9 CoA + 8 CO2 + S-Adenosyl-homocysteine in the cytosol. Acyl-Coa:Malonyl-Coa C-Acyltransferase (Decarboxylating, Oxoacyl- And Enoyl-Reducing, Thioester-Hydrolysing) (EC 2.3.1.161), no gene assigned.

L-methionine biosynthesis I
- (2R)-2-azaniumyl-4-{[(2R)-2-azaniumyl-2-carboxylatoethyl]sulfanyl}butanoate <=> Homocysteine + Dehydroalanine in the cytosol. rxn42332_c, no gene assigned.

assimilatory sulfate reduction II
- 3 H2O + H2S + 6 Oxidized-ferredoxins <=> 6 H+ + Sulfite + 6 Reduced-ferredoxins in the cytosol. SULFITE-REDUCTASE-FERREDOXIN-RXN (EC 1.8.7.1), no gene assigned.

Steroid biosynthesis
- Squalene 2,3-oxide <=> Cycloartenol in the cytosol. (S)-2,3-Epoxysqualene mutase (cyclizing, cycloartenol-forming) (EC 5.4.99.8), no gene assigned.

Lysine degradation
- L-Lysine + H+ => CO2 + Cadaverine in the cytosol. Lysine Decarboxylase (EC 4.1.1.18), no gene assigned.

iron reduction and absorption
- 2 Fe2+ [extracellular] <=> 2 Fe2+ [cytosol]. RXN-9458.ce, no gene assigned.

nitrogen fixation I (ferredoxin)
- 16 H2O + 16 ATP + N2 + 8 Reduced-ferredoxins <=> 16 ADP + 16 Phosphate + 2 NH3 + 6 H+ + H2 + 8 Oxidized-ferredoxins in the cytosol. NITROGENASE-RXN (EC 1.18.6.1), no gene assigned.

hydrogen production I
- NAD + 2 H2 + 2 Oxidized-ferredoxins <=> NADH + 3 H+ + 2 Reduced-ferredoxins in the cytosol. bifurcating [FeFe] hydrogenase (EC 1.12.1.4), no gene assigned.

capsaicin biosynthesis
- Isobutyryl-CoA + 3 H2O + H+ + 2 Malonyl-acyl-carrierprotein- <=> (E)-8-methyl-6-nonenoate + 4 O2 + CoA + 2 ACP in the cytosol. RXN-8926, no gene assigned.

1,3-propanediol biosynthesis (engineered)
- D-Glucose [extracellular] + H+ [extracellular] <=> D-Glucose [cytosol] + H+ [cytosol]. D-glucose transport in via proton symport (periplasm), no gene assigned.